Carbon fixation in photosynthetic organisms - Pseudomonas sp. RU47
KEGG pathway psru00710
Organism: Pseudomonas sp. RU47 (Prokaryotes > Bacteria > other Gammaproteobacteria > Pseudomonas)
Projected from a reference pathway through KEGG orthologs, so not all of it need apply to this organism.
Only part of this genome's gene assignments is listed here.
Class: Metabolism > Energy metabolism

Reactions
- 3-Phospho-D-glycerate => 3-Phospho-D-glyceroyl phosphate. ATP + 3-Phospho-D-glycerate <=> ADP + 3-Phospho-D-glyceroyl phosphate (R01512, EC 2.7.2.3). Catalysed by phosphoglycerate kinase: pgk (CCX46_27850).
- 3-Phospho-D-glyceroyl phosphate => D-Glyceraldehyde 3-phosphate. D-Glyceraldehyde 3-phosphate + Orthophosphate + NAD+ <=> 3-Phospho-D-glyceroyl phosphate + NADH + H+ (R01061, EC 1.2.1.12). Catalysed by glyceraldehyde 3-phosphate dehydrogenase (phosphorylating): gap (CCX46_20220), gap (CCX46_23075).
- D-Glyceraldehyde 3-phosphate + Glycerone phosphate => D-Fructose 1,6-bisphosphate. D-Fructose 1,6-bisphosphate <=> Glycerone phosphate + D-Glyceraldehyde 3-phosphate (R01068, EC 4.1.2.13). Catalysed by fructose-bisphosphate aldolase, class II: fba (CCX46_27835).
- D-Fructose 6-phosphate + D-Glyceraldehyde 3-phosphate <=> D-Erythrose 4-phosphate + D-Xylulose 5-phosphate (R01067, EC 2.2.1.1). Catalysed by transketolase: tkt (CCX46_27860).
- D-Erythrose 4-phosphate + Glycerone phosphate => Sedoheptulose 1,7-bisphosphate. Sedoheptulose 1,7-bisphosphate <=> Glycerone phosphate + D-Erythrose 4-phosphate (R01829, EC 4.1.2.13). Catalysed by fructose-bisphosphate aldolase, class II: fba.
- D-Erythrose 4-phosphate + D-Fructose 6-phosphate => Sedoheptulose 7-phosphate + D-Glyceraldehyde 3-phosphate. Sedoheptulose 7-phosphate + D-Glyceraldehyde 3-phosphate <=> D-Erythrose 4-phosphate + D-Fructose 6-phosphate (R08575, EC 2.2.1.2). Catalysed by transaldolase: tal (CCX46_20125).
- Sedoheptulose 7-phosphate + D-Glyceraldehyde 3-phosphate <=> D-Ribose 5-phosphate + D-Xylulose 5-phosphate (R01641, EC 2.2.1.1). Catalysed by transketolase: tkt.
